Propanoate metabolism in Firmicutes bacterium CAG:240
Subsystem of 1263013.0 (lanl/friendlyNets), a genome-scale metabolic model of Firmicutes bacterium CAG:240. It holds 4 reactions and 4 genes.
The model file names no subsystems; reactions are grouped by the subsystem or pathway that their identifiers have in BiGG, VMH, KEGG or MetaCyc, so a group may be only a fragment of its pathway.

1. glycerone-phosphate phosphate-lyase (methylglyoxal-forming) (rxn00748_c0), EC 4.2.3.3
   Glycerone-phosphate => 2-Oxopropanal + Phosphate  (cytosol)
   Genes: CDB42949.1

2. propanoyl-CoA:phosphate propanoyltransferase (rxn00670_c0), EC 2.3.1.-, 2.3.1.222, 2.3.1.8
   Propionyl-CoA + Phosphate <=> Propionyl phosphate + CoA  (cytosol)
   Genes: CDB44544.1

3. Propane-1,2-diol:NAD+ oxidoreductase (rxn01615_c0), EC 1.1.1.77
   1,2-Propanediol + NAD <=> L-Lactaldehyde + NADH + H+  (cytosol)
   Genes: CDB43964.1

4. Propane-1,3-diol:NAD+ 1-oxidoreductase (rxn01710_c0), EC 1.1.1.1, 1.1.1.202
   Propanal + NADH + H+ <=> Optal + NAD  (cytosol)
   Genes: CDB43914.1